Path2Models BMID000000141594: genome-scale metabolic model of Pelagibacterium halotolerans (strain JCM 15775 / CGMCC 1.7692 / B2)
Generated automatically from KEGG and MetaCyc with the SuBliMinaL Toolbox for the Path2Models project (PMID 24180668). The file also holds 1993 placeholder transport steps without genes, one for each metabolite, which are not listed.

The model has 2025 reactions, 3921 metabolites and 1557 genes. Metabolites by compartment: intracellular 1944, extracellular 1944, biomass 33.
The model assigns no subsystems; reactions are grouped by the KEGG pathway of their KEGG reaction, so a group may be only a fragment of its pathway. Arrows are two-way because the pipeline did not curate directions.

Subsystems (reactions, genes):
- Reactions with no subsystem: 793, 579
- Purine metabolism: 99, 119
- Pyrimidine metabolism: 69, 79
- Arginine and proline metabolism: 57, 89
- Porphyrin and chlorophyll metabolism: 56, 55
- Glycine, serine and threonine metabolism: 44, 72
- Fatty acid biosynthesis: 43, 20
- Pyruvate metabolism: 42, 73
- Benzoate degradation: 35, 56
- Glycolysis / Gluconeogenesis: 34, 73
- Cysteine and methionine metabolism: 33, 37
- Methane metabolism: 32, 56
- Amino sugar and nucleotide sugar metabolism: 32, 58
- Valine, leucine and isoleucine degradation: 32, 36
- Carbon fixation pathways in prokaryotes: 32, 60
- Phenylalanine, tyrosine and tryptophan biosynthesis: 32, 47
- Pentose phosphate pathway: 29, 45
- Glyoxylate and dicarboxylate metabolism: 29, 42
- Fatty acid degradation: 29, 30
- Alanine, aspartate and glutamate metabolism: 29, 55
- Butanoate metabolism: 27, 46
- Citrate cycle (TCA cycle): 26, 46
- One carbon pool by folate: 26, 24
- Aminoacyl-tRNA biosynthesis: 26, 54
- Valine, leucine and isoleucine biosynthesis: 25, 32
- Nicotinate and nicotinamide metabolism: 25, 35
- Folate biosynthesis: 25, 22
- Starch and sucrose metabolism: 24, 32
- Pantothenate and CoA biosynthesis: 22, 36
- Ubiquinone and other terpenoid-quinone biosynthesis: 21, 17
- Carbon fixation in photosynthetic organisms: 20, 36
- Propanoate metabolism: 20, 30
- Fatty acid elongation: 20, 12
- Galactose metabolism: 18, 20
- Nitrogen metabolism: 18, 23
- Histidine metabolism: 18, 24
- Phenylalanine metabolism: 18, 33
- Fructose and mannose metabolism: 17, 19
- Terpenoid backbone biosynthesis: 17, 20
- Glycerophospholipid metabolism: 17, 22
- Aminobenzoate degradation: 16, 22
- Lysine biosynthesis: 16, 29
- Glutathione metabolism: 15, 30
- Sulfur metabolism: 15, 21
- Vitamin B6 metabolism: 15, 12
- Inositol phosphate metabolism: 14, 19
- Peptidoglycan biosynthesis: 14, 19
- Pentose and glucuronate interconversions: 13, 21
- Tyrosine metabolism: 13, 25
- beta-Alanine metabolism: 12, 17
- Lysine degradation: 11, 19
- Tryptophan metabolism: 11, 17
- Chlorocyclohexane and chlorobenzene degradation: 11, 7
- Selenocompound metabolism: 11, 15
- Riboflavin metabolism: 11, 11
- Biosynthesis of unsaturated fatty acids: 10, 12
- Cyanoamino acid metabolism: 10, 11
- Biotin metabolism: 10, 10
- alpha-Linolenic acid metabolism: 10, 8
- Chloroalkane and chloroalkene degradation: 9, 12
- Thiamine metabolism: 9, 8
- Ascorbate and aldarate metabolism: 7, 11
- Tropane, piperidine and pyridine alkaloid biosynthesis: 7, 13
- Glycerolipid metabolism: 7, 13
- Xylene degradation: 7, 9
- Naphthalene degradation: 7, 7
- D-Glutamine and D-glutamate metabolism: 6, 15
- C5-Branched dibasic acid metabolism: 6, 16
- Styrene degradation: 6, 9
- Polycyclic aromatic hydrocarbon degradation: 6, 13
- Lipopolysaccharide biosynthesis: 6, 7
- Steroid degradation: 6, 0
- Taurine and hypotaurine metabolism: 5, 11
- Streptomycin biosynthesis: 5, 9
- Toluene degradation: 5, 10
- Dioxin degradation: 5, 11
- Lipoic acid metabolism: 4, 2
- Biosynthesis of siderophore group nonribosomal peptides: 4, 6
- Glucosinolate biosynthesis: 3, 2
- Caprolactam degradation: 3, 5
- Limonene and pinene degradation: 3, 5
- Carotenoid biosynthesis: 3, 2
- Retinol metabolism: 3, 6
- Phenylpropanoid biosynthesis: 3, 3
- Synthesis and degradation of ketone bodies: 2, 4
- Atrazine degradation: 2, 11
- Geraniol degradation: 2, 2
- Novobiocin biosynthesis: 2, 4
- Isoquinoline alkaloid biosynthesis: 2, 3
- Fluorobenzoate degradation: 2, 1
- Phosphonate and phosphinate metabolism: 2, 2
- D-Alanine metabolism: 2, 4
- Glycosphingolipid biosynthesis - ganglio series: 2, 1
- Glycosaminoglycan degradation: 2, 1
- Monoterpenoid biosynthesis: 2, 0
- Benzoxazinoid biosynthesis: 1, 3
- Tetracycline biosynthesis: 1, 4
- Aflatoxin biosynthesis: 1, 4
- Arachidonic acid metabolism: 1, 3
- Zeatin biosynthesis: 1, 1
- N-Glycan biosynthesis: 1, 1
- Biosynthesis of ansamycins: 1, 1
- Bisphenol degradation: 1, 1
- Butirosin and neomycin biosynthesis: 1, 1
- Polyketide sugar unit biosynthesis: 1, 1
- Biosynthesis of vancomycin group antibiotics: 1, 1
- Linoleic acid metabolism: 1, 1
- Ethylbenzene degradation: 1, 2

Biomass reaction BIOMASS_REACTION: glycine + L-tyrosine zwitterion + L-aspartate(1-) + L-lysinium(1+) + L-threonine zwitterion + L-isoleucine zwitterion + L-leucine zwitterion + L-valine zwitterion + L-argininium(1+) + L-asparagine zwitterion + glutamate(1-) + L-glutamine zwitterion + L-proline + L-histidine zwitterion + L-alanine zwitterion + L-serine + L-cysteine zwitterion + L-methionine zwitterion + L-phenylalanine + L-tryptophan zwitterion + AMP + GMP(3-) + CMP + UMP(2-) + dAMP + dGMP(2-) + dCMP(2-) + dTMP + glycogen + ATP => ADP + phosphate + biomass